One subsystem of 326523.5 (emmamglass/ProbioticsAndWomensHealth), a genome-scale metabolic model of Neisseria zoodegmatis: 7 reactions and 9 genes.
The model file names no subsystems; reactions are grouped by the subsystem or pathway that their identifiers have in BiGG, VMH, KEGG or MetaCyc, so a group may be only a fragment of its pathway.
Identifiers like hhg:XM38_017340 are KEGG genes, often of other species, which seem to stand in for this genome's matching genes.

- Propionate + ATP + CoA <=> Propionyl-CoA + ADP + Phosphate in the cytosol. Propanoate:CoA ligase (ADP-forming) (EC 6.2.1.13), encoded by hhg:XM38_017340.
- Phosphate + Propionyl-CoA <=> CoA + Propionyl phosphate in the cytosol. PTAALT-RXN (EC 2.3.1.-, 2.3.1.222, 2.3.1.8), encoded by nzo:SAMEA4504057_0795.
- ATP + Propionate <=> Propionyl phosphate + ADP in the cytosol. ATP:propanoate phosphotransferase (EC 2.7.2.1, 2.7.2.15), encoded by nzo:SAMEA4504057_1639 or achr:C2U31_11105 or nzo:SAMEA4504057_1913.
- H2O + Oxaloacetate + Propionyl-CoA => 2-Methylcitrate + CoA + H+ in the cytosol. Propanoyl-Coa:Oxaloacetate C-Propanoyltransferase (EC 2.3.3.5, 4.1.3.31), encoded by nzo:SAMEA4504057_2053.
- 2-Hydroxybutyrate + NAD <=> NADH + H+ + 2-Oxobutyrate in the cytosol. 2-Hydroxybutyrate:NAD+ oxidoreductase (EC 1.1.1.27), encoded by nzo:SAMEA4504057_0478.
- cis-2-Methylaconitate + H2O <=> Methylisocitrate in the cytosol. 2-Methylisocitrate Dehydratase (EC 4.2.1.99), encoded by nzo:SAMEA4504057_0545.
- Methylisocitrate <=> Pyruvate + Succinate in the cytosol. (2S,3R)-3-Hydroxybutane-1,2,3-tricarboxylate pyruvate-lyase (EC 4.1.3.30), encoded by nzo:SAMEA4504057_2055.

Genes: hhg:XM38_017340, nzo:SAMEA4504057_1639, achr:C2U31_11105, nzo:SAMEA4504057_1913, nzo:SAMEA4504057_0795, nzo:SAMEA4504057_2055, nzo:SAMEA4504057_0478, nzo:SAMEA4504057_2053, nzo:SAMEA4504057_0545

Subsystem: Propanoate metabolism